NT5048 (franciscozorrilla/melanie_screen_GEMs), a genome-scale metabolic model of an organism or community that the file does not name: subsystems with one or two reactions
The model file names no subsystems; reactions are grouped by the subsystem or pathway that their identifiers have in BiGG, VMH, KEGG or MetaCyc, so a group may be only a fragment of its pathway.

1. 3-oxoadipyl-CoA thiolase, EC 2.3.1.174
   CoA + 3-Oxoadipyl-CoA → Acetyl-CoA + Succinyl-CoA  (cytosol)
   Genes: NZ_CP070062_1_2810
Subsystem: Benzoate degradation

1. Acyl-CoA dehydrogenase (butanoyl-CoA), EC 1.3.99.2
   Crotonoyl-CoA + H+ + NADH → Butanoyl-CoA + NAD+  (cytosol)
   Genes: NZ_CP070062_1_2813
2. Acyl-CoA dehydrogenase (hexanoyl-CoA), EC 1.3.1.44
   H+ + Trans-Hex-2-enoyl-CoA + NADH → Hexanoyl-CoA (n-C6:0CoA) + NAD+  (cytosol)
   Genes: NZ_CP070062_1_2813
Subsystem: Fatty Acid Degradation

1. Acetoin dehydrogenase
   CoA + NAD+ + R Acetoin → Acetaldehyde + Acetyl-CoA + H+ + NADH  (cytosol)
   Genes: NZ_CP070062_1_2761
Subsystem: Alternate Carbon, Butanediol Metabolism

1. Adenylate kinase (d form)
   DAMP + DATP ⇌ 2 DADP  (cytosol)
   Genes: NZ_CP070062_1_2464
2. Adenylate kinase
   CMP + CTP ⇌ 2 CDP  (cytosol)
Subsystem: Nucleotides

1. 4 amino 5 hydroxymethyl 2 methylpyrimidine synthetase
   5-amino-1-(5-phospho-D-ribosyl)imidazole + 2 H+ → 4-Amino-5-hydroxymethyl-2-methylpyrimidine + Glycolaldehyde + Phosphate  (cytosol)
   Genes: NZ_CP070062_1_2063
Subsystem: Thiamine metabolism

1. Phosphoribosylaminoimidazole carboxylase, EC 4.1.1.21
   5-amino-1-(5-phospho-D-ribosyl)imidazole + CO2 ⇌ 5-amino-1-(5-phospho-D-ribosyl)imidazole-4-carboxylate + H+  (cytosol)
   Genes: NZ_CP070062_1_2629
Subsystem: IMP Biosynthesis

1. D-alanine transaminase, EC 2.6.1.21
   2-Oxoglutarate + D-Alanine ⇌ D-Glutamate + Pyruvate  (cytosol)
   Genes: NZ_CP070062_1_2590
Subsystem: Stickland Reaction

1. Alcohol dehydrogenase  glycerol  NADP, EC 1.1.1.72
   D-Glyceraldehyde + H+ + NADPH → Glycerol + NADP+  (cytosol)
   Genes: NZ_CP070062_1_2363 or NZ_CP070062_1_3091
2. D-Glyceraldehyde dehydrogenase, EC 1.2.1.3
   D-Glyceraldehyde + H2O + NAD+ → (R)-Glycerate + 2 H+ + NADH  (cytosol)
   Genes: NZ_CP070062_1_652
Subsystem: Glycerolipid metabolism

1. Aldehyde dehydrogenase  formaldehyde  NAD, EC 1.2.1.46
   Formaldehyde + H2O + NAD+ → Formate + 2 H+ + NADH  (cytosol)
Subsystem: Redox Metabolism

1. Aldehyde dehydrogenase (indole-3-acetaldehyde, NAD), EC 1.2.1.3
   H2O + NAD+ + Indole 3 acetaldehyde → 2 H+ + NADH + Indole 3 acetate  (cytosol)
   Genes: NZ_CP070062_1_652
2. Tryptophan transaminase, EC 2.6.1.27
   2-Oxoglutarate + L-Tryptophan ⇌ L-Glutamate + Indolepyruvate  (cytosol)
   Genes: NZ_CP070062_1_298
Subsystem: Tryptophan metabolism

1. FMNH2 dependent monooxygenase
   Reduced FMN + O2 + Taurine → Aminoacetaldehyde + FMN + H+ + H2O + Sulfite  (cytosol)
2. Aminoacetaldehyde oxidation
   Aminoacetaldehyde + H2O + NAD+ → Glycine + 2 H+ + NADH  (cytosol)
Subsystem: Sulfur metabolism

1. Biotin synthase, EC 2.8.1.6
   Dethiobiotin + 2 Sulfur → Biotin + H+ + Hydrogen sulfide  (cytosol)
   Genes: NZ_CP070062_1_1961
Subsystem: Coenzymes and prosthetic groups

1. Cellobiose phosphorylase, EC 2.4.1.20
   Phosphate + Cellobiose ⇌ D-Glucose 1-phosphate + D-Glucose  (cytosol)
   Genes: NZ_CP070062_1_1343
Subsystem: Cellulose Metabolism

1. Dihydroneopterin aldolase
   Dihydroneopterin → Glycolaldehyde + 2 Amino 4 hydroxy 6 hydroxymethyl 7 8 dihydropteridine  (cytosol)
   Genes: NZ_CP070062_1_2766
2. Dihydropteroate synthase
   4-Aminobenzoate + 2 Amino 4 hydroxy 6 hydroxymethyl 7 8 dihydropteridine → Dihydropteroate + H2O  (cytosol)
   Genes: NZ_CP070062_1_2765
Subsystem: Folate biosynthesis

1. 1,2-Dihydroxy-1,2-dihydrophenylacetyl-CoA Hydratase/Isomerase/Ketothiolase complex
   CoA + 2 H2O + 1,2-Dihydroxy-1,2-dihydrophenylacetyl-CoA → (3S)-3-Hydroxyadipyl-CoA + Acetyl-CoA + H+ + H2  (cytosol)
Subsystem: Phenylacetyl-CoA pathway

1. GTP cyclohydrolase II
   GTP + 3 H2O → Formate + 2 H+ + Diphosphate + 2 5 Diamino 6 hydroxy 4 5 phosphoribosylamino pyrimidine  (cytosol)
   Genes: NZ_CP070062_1_1002
2. Diaminohydroxyphosphoribosylaminopyrimidine deaminase
   H+ + H2O + 2 5 Diamino 6 hydroxy 4 5 phosphoribosylamino pyrimidine → 5-Amino-6-(5'-phosphoribosylamino)uracil + Ammonium  (cytosol)
   Genes: NZ_CP070062_1_1004
Subsystem: Riboflavin metabolism

1. Decaprenyl synthase, EC 2.5.1.91
   Farnesyl diphosphate + 7 Isopentenyl diphosphate → 7 Diphosphate + All trans Decaprenyl diphosphate  (cytosol)
   Genes: NZ_CP070062_1_60
2. Undecaprenyl-diphosphate synthase
   Isopentenyl diphosphate + All trans Decaprenyl diphosphate → Diphosphate + Undecaprenyl diphosphate  (cytosol)
   Genes: NZ_CP070062_1_60
Subsystem: Polyprenyl Metabolism

1. D Fructose 1 phosphate D glyceraldehyde 3 phosphate lyase, EC 4.1.2.13
   D-Fructose 1-phosphate ⇌ Dihydroxyacetone phosphate + D-Glyceraldehyde  (cytosol)
   Genes: NZ_CP070062_1_2528
2. D sorbitol dehydrogenase  D fructose producing, EC 1.1.1.15
   NAD+ + D-Sorbitol → D-Fructose + H+ + NADH  (cytosol)
   Genes: NZ_CP070062_1_3087
Subsystem: Fructose and mannose metabolism

1. FmnRD dependent monooxygenase  methanesulfonate
   Methanesulfonate + O2 + Flavin mononucleotide reduced → Formaldehyde + FMN + H+ + H2O + Sulfite  (cytosol)
Subsystem: Phosphate and sulfur

1. FMN reductase  NADPH dependent
   FMN + H+ + NADPH → NADP+ + Flavin mononucleotide reduced  (cytosol)
   Genes: NZ_CP070062_1_1032
2. Nitrate reductase
   2 H+ [cytosol] + Nitrate [cytosol] + Menaquinol 7 [cytosol] → H2O [cytosol] + Nitrite [cytosol] + 2 H+ [extracellular space] + Menaquinone 7 [cytosol]
Subsystem: Membrane bioenergetics

1. Fumarate reductase / succinate dehydrogenase (irreversible) (periplasmic, membrane potential dissipating)
   Menaquinone 8 [cytosol] + Succinate [cytosol] + 2 H+ [periplasm] → Fumarate [cytosol] + 2 H+ [cytosol] + Menaquinol 8 [cytosol]
   Genes: NZ_CP070062_1_2771
2. Pyruvate,phosphate dikinase., EC 2.7.9.1
   ATP + Phosphate + Pyruvate → AMP + H+ + Phosphoenolpyruvate + Diphosphate  (cytosol)
   Genes: NZ_CP070062_1_2768
Subsystem: Central Metabolism

1. Galactose 1 phosphate uridylyltransferase, EC 2.7.7.64
   Alpha-D-Galactose 1-phosphate + H+ + UTP ⇌ Diphosphate + UDPgalactose  (cytosol)
   Genes: NZ_CP070062_1_180
2. Raffinose galactohydrolase, EC 3.2.1.22
   H2O + Raffinose → D-Galactose + Sucrose  (cytosol)
   Genes: NZ_CP070062_1_2033
Subsystem: Galactose metabolism

1. Glycine-cleavage complex, EC 1.4.4.2
   Glycine + H+ + Lipoylprotein → CO2 + S Aminomethyldihydrolipoylprotein  (cytosol)
   Genes: NZ_CP070062_1_2759 or (NZ_CP070062_1_2758 and NZ_CP070062_1_2759)
Subsystem: Glycine, serine and threonine metabolism

1. Glycine cleavage complex, EC 2.1.2.10
   5,6,7,8-Tetrahydrofolate + S Aminomethyldihydrolipoylprotein → 5,10-Methylenetetrahydrofolate + Ammonium + Dihydrolipolprotein  (cytosol)
   Genes: NZ_CP070062_1_2756 or NZ_CP070062_1_2757
Subsystem: One carbon pool by folate

1. Glucan hydrolysis by beta-1,4- and beta-1,3 glucosidase
   3 H2O + Beta-1,3/1,4-glucan (Barley, n=4, Glc beta1->3,4 Glc) → 4 D-Glucose  (cytosol)
   Genes: NZ_CP070062_1_1346 or NZ_CP070062_1_1596
2. Glucan hydrolysis by beta-1,4- and beta-1,3 glucosidase
   5 H2O + Beta-1,3/1,4-glucan (Barley, n=6, Glc beta1->3,4 Glc) → 6 D-Glucose  (cytosol)
   Genes: NZ_CP070062_1_1346 or NZ_CP070062_1_1596
Subsystem: Glucan Metabolism

1. 4-aminobutyrate/glutamate antiport
   4-Aminobutanoate [cytosol] + L-Glutamate [extracellular space] ⇌ L-Glutamate [cytosol] + 4-Aminobutanoate [extracellular space]
Subsystem: Putative Transporters

1. Glycerate kinase, EC 2.7.1.31
   ATP + (R)-Glycerate → 3-Phospho-D-glycerate + ADP + H+  (cytosol)
   Genes: NZ_CP070062_1_2935
Subsystem: Glyoxylate Metabolism

1. Glycolate oxidase, EC 1.1.3.15
   Glycolate + O2 → Glyoxylate + Hydrogen peroxide  (cytosol)
Subsystem: Glyoxylate and dicarboxylate metabolism

1. Glyoxalase I; Ni-dependent, EC 4.4.1.5
   (R)-S-Lactoylglutathione ⇌ Reduced glutathione + Methylglyoxal  (cytosol)
   Genes: NZ_CP070062_1_668
Subsystem: Calvin cycle/Pentose phosphate pathway

1. Gnnuc, EC 3.2.2.8
   Guanosine + H2O → Guanine + D-Ribose  (cytosol)
   Genes: NZ_CP070062_1_2946
Subsystem: Purine metabolism

1. Hydroxylamine reductase, EC 1.7.99.1
   2 H+ + NADH + Hydroxylamine → H2O + NAD+ + Ammonium  (cytosol)
   Genes: NZ_CP070062_1_1129
Subsystem: Nitrite metabolism

1. Isocitrate transport inout via proton symport
   H+ [extracellular space] + Isocitrate [extracellular space] ⇌ H+ [cytosol] + Isocitrate [cytosol]
   Genes: NZ_CP070062_1_2783
Subsystem: ICIT transport

1. B-ketoacyl synthetase (palmitate, n-C16:0), EC 2.3.1.85
   Acetyl-CoA + 20 H+ + 7 Malonyl-CoA + 14 NADPH → 7 CO2 + 8 CoA + 6 H2O + Hexadecanoate (n-C16:0) + 14 NADP+  (cytosol)
   Genes: (NZ_CP070062_1_2557 and NZ_CP070062_1_2558 and NZ_CP070062_1_2559) or (NZ_CP070062_1_2557 and NZ_CP070062_1_2558 and NZ_CP070062_1_2559 and NZ_CP070062_1_2561)
Subsystem: Fatty acid elongation

1. Laminaribiase
   H2O + Laminaribiose → 2 D-Glucose  (cytosol)
   Genes: NZ_CP070062_1_1346 or NZ_CP070062_1_1596
Subsystem: Laminarine Metabolism

1. Methylmalonate-semialdehyde dehydrogenase (malonic semialdehyde), EC 1.2.1.27
   CoA + Malonate semialdehyde + NAD+ → Acetyl-CoA + CO2 + NADH  (cytosol)
Subsystem: Inositol Metabolism

1. Nicotinate-mononucleotide adenylyltransferase, EC 6.3.5.1
   ATP + Deamino-NAD+ + L-Glutamine + H2O → AMP + L-Glutamate + H+ + NAD+ + Diphosphate  (cytosol)
   Genes: NZ_CP070062_1_3001
2. Purine nucleoside phosphorylase, EC 2.4.2.1
   Phosphate + N Ribosylnicotinamide C11H15N2O5 ⇌ H+ + Nicotinamide + Alpha-D-Ribose 1-phosphate  (cytosol)
   Genes: NZ_CP070062_1_1063
Subsystem: NAD Metabolism

1. NAPRTase, EC 2.4.2.11
   H+ + Nicotinate + 5-Phospho-alpha-D-ribose 1-diphosphate → Nicotinate D-ribonucleotide + Diphosphate  (cytosol)
   Genes: NZ_CP070062_1_1729
Subsystem: Nicotinate and nicotinamide metabolism

1. Nucleoside-triphosphatase (ATP), EC 3.6.4.9
   ATP + H2O → ADP + H+ + Phosphate  (cytosol)
   Genes: NZ_CP070062_1_2721 or NZ_CP070062_1_3124 or NZ_CP070062_1_842 or NZ_CP070062_1_965
2. ATP maintenance requirement, EC 3.6.1.15, 3.6.1.3, 3.6.1.5
   ATP + H2O → ADP + H+ + Phosphate  (cytosol)
   Genes: none (spontaneous)
Subsystem: Biomass and maintenance functions

1. Nitrite Reductase (hydroxylamine forming)
   5 H+ + Nitrite + 2 Ferredoxin (reduced form 4:2) → H2O + 2 Ferredoxin (oxidized form 4:2) + Hydroxylamine  (cytosol)
Subsystem: Nitrate Reduction Pathway

1. Ornithine transport via ABC system, EC 3.6.3.21
   ATP [cytosol] + H2O [cytosol] + Ornithine [extracellular space] → ADP [cytosol] + H+ [cytosol] + Ornithine [cytosol] + Phosphate [cytosol]
   Genes: NZ_CP070062_1_2271 or (NZ_CP070062_1_2269 and NZ_CP070062_1_2271)
Subsystem: ORN transport

1. Oxalate decarboxylase, EC 4.1.1.2
   H+ + Oxalate → CO2 + Formate  (cytosol)
   Genes: NZ_CP070062_1_580
Subsystem: Photorespiration/Glyoxylate Degredation

1. Phenylacetyl-CoA oxygenase/reductase
   H2 + O2 + Phenylacetyl-CoA → 1,2-Dihydroxy-1,2-dihydrophenylacetyl-CoA  (cytosol)
   Genes: NZ_CP070062_1_1806 and NZ_CP070062_1_1807
Subsystem: Phenylalanine metabolism

1. Propionyl-CoA carboxylase, EC 6.4.1.3
   ATP + Bicarbonate + Propanoyl-CoA → ADP + H+ + (S)-Methylmalonyl-CoA + Phosphate  (cytosol)
   Genes: NZ_CP070062_1_6 or NZ_CP070062_1_8
Subsystem: Propanoate metabolism

1. Polyphosphate kinase
   ATP + Diphosphate → ADP + Inorganic triphosphate  (cytosol)
   Genes: NZ_CP070062_1_1654 or NZ_CP070062_1_770 or NZ_CP070062_1_85
2. Polyphosphate kinase
   ATP + Phosphate → ADP + Diphosphate  (cytosol)
   Genes: NZ_CP070062_1_1654 or NZ_CP070062_1_770 or NZ_CP070062_1_85
Subsystem: Respiration

1. Phosphoribosylaminoimidazole synthetase, EC 6.3.3.1
   ATP + 2-(Formamido)-N1-(5-phospho-D-ribosyl)acetamidine → ADP + 5-amino-1-(5-phospho-D-ribosyl)imidazole + H+ + Phosphate  (cytosol)
   Genes: NZ_CP070062_1_2630
Subsystem: Nucleotides and nucleic acids

1. Pyridoxal oxidase, EC 1.4.3.5
   2 Hydrogen peroxide + Pyridoxamine → 2 H2O + Ammonium + 0.5 O2 + Pyridoxal  (cytosol)
Subsystem: Pyridoxine Metabolism

1. Raffinose hydrolyzing enzyme, EC 3.2.1.26
   H2O + Raffinose → D-Fructose + Melibiose  (cytosol)
   Genes: NZ_CP070062_1_1887 or NZ_CP070062_1_2652 or NZ_CP070062_1_2895
Subsystem: Raffinose Metabolism

1. Raffinose hydrolase, EC 3.2.1.26
   H2O + Raffinose → D-Fructose + Melibiose  (periplasm)
   Genes: NZ_CP070062_1_2652 or NZ_CP070062_1_2895
Subsystem: Alternate Carbon source

1. D sorbitol transport in via proton symport
   H+ [extracellular space] + D-Sorbitol [extracellular space] → H+ [cytosol] + D-Sorbitol [cytosol]
   Genes: NZ_CP070062_1_3089
Subsystem: Secondary transporters

1. Succinate transport via ABC system
   ATP [cytosol] + H2O [cytosol] + Succinate [extracellular space] → ADP [cytosol] + H+ [cytosol] + Phosphate [cytosol] + Succinate [cytosol]
   Genes: NZ_CP070062_1_682
Subsystem: SUCC transport

1. DTDP-4-dehydrorhamnose reductase, EC 1.1.1.133
   DTDP-L-rhamnose + NADP+ ⇌ DTDP-4-dehydro-6-deoxy-L-mannose + H+ + NADPH  (cytosol)
   Genes: NZ_CP070062_1_2962
Subsystem: Lipopolysaccharide biosynthesis

1. Hydrogen peroxide reductase (thioredoxin), EC 1.11.1.16
   Hydrogen peroxide + Reduced thioredoxin → 2 H2O + Oxidized thioredoxin  (cytosol)
   Genes: NZ_CP070062_1_1406
Subsystem: Cofactor and Prosthetic Group Metabolism

1. UDP-N-acetyl-D-glucosamine 2-epimerase (Hydrolysis), EC 5.1.3.7
   H2O + UDP-N-acetyl-D-glucosamine → N-Acetyl-D-mannosamine + H+ + UDP  (cytosol)
Subsystem: Aminosugar metabolism